# Naphthalene degradation - Bradyrhizobium sp. RDM4
KEGG pathway brar00626
Organism: Bradyrhizobium sp. RDM4 (Prokaryotes > Bacteria > Alphaproteobacteria > Bradyrhizobium)
The steps and any description are KEGG's general ones. This genome's genes are matched to them by orthology.
Only part of this genome's gene assignments is listed here.
Class: Metabolism > Xenobiotics biodegradation and metabolism

[Reactions]
* 1-Hydroxymethylnaphthalene => 1-Naphthaldehyde. 1-Hydroxymethylnaphthalene + NAD+ <=> 1-Naphthaldehyde + NADH + H+ (R06917, EC 1.1.1.1). Catalysed by S-(hydroxymethyl)glutathione dehydrogenase / alcohol dehydrogenase: ACKN7S_11780.
* (2-Naphthyl)methanol => 2-Naphthaldehyde. (2-Naphthyl)methanol + NAD+ <=> 2-Naphthaldehyde + NADH + H+ (R06927, EC 1.1.1.1). Catalysed by S-(hydroxymethyl)glutathione dehydrogenase / alcohol dehydrogenase: ACKN7S_11780.
